A KEGG organism pathway
Organism: Streptococcus pneumoniae ATCC 700669 (serotype 23F ST81 lineage) (Prokaryotes > Bacteria > Bacilli > Streptococcus)
Projected from a reference pathway through KEGG orthologs, so not all of it need apply to this organism.

## Reactions
* Phosphatidate => CDP-diacylglycerol. CTP + Phosphatidate <=> Diphosphate + CDP-diacylglycerol (R01799, EC 2.7.7.41). Catalysed by phosphatidate cytidylyltransferase: SPN23F02500.
* sn-Glycero-3-phosphocholine => sn-Glycerol 3-phosphate + Choline. sn-Glycero-3-phosphocholine + H2O <=> Choline + sn-Glycerol 3-phosphate (R01030, EC 3.1.4.46). Catalysed by glycerophosphoryl diester phosphodiesterase: SPN23F09190.
* sn-Glycerol 3-phosphate <=> Glycerone phosphate. sn-Glycerol 3-phosphate + NAD+ <=> Glycerone phosphate + NADH + H+ (R00842, EC 1.1.1.94). Catalysed by glycerol-3-phosphate dehydrogenase (NAD(P)+): gpsA (SPN23F21160).
* 1-Acyl-sn-glycerol 3-phosphate => Phosphatidate. Phosphatidate + CoA <=> 1-Acyl-sn-glycerol 3-phosphate + Acyl-CoA (R02241, EC 2.3.1.51). Catalysed by 1-acyl-sn-glycerol-3-phosphate acyltransferase: SPN23F16270.
* Glycerone phosphate => sn-Glycerol 1-phosphate. sn-Glycerol 1-phosphate + NAD+ <=> Glycerone phosphate + NADH + H+ (R05679, EC 1.1.1.261). Catalysed by glycerol-1-phosphate dehydrogenase [NAD(P)+]: wchY (SPN23F03300).
* Glycerone phosphate => sn-Glycerol 1-phosphate. sn-Glycerol 1-phosphate + NADP+ <=> Glycerone phosphate + NADPH + H+ (R05680, EC 1.1.1.261). Catalysed by glycerol-1-phosphate dehydrogenase [NAD(P)+]: wchY.
* sn-Glycerol 3-phosphate <=> Glycerone phosphate. sn-Glycerol 3-phosphate + NADP+ <=> Glycerone phosphate + NADPH + H+ (R00844, EC 1.1.1.94). Catalysed by glycerol-3-phosphate dehydrogenase (NAD(P)+): gpsA.
* sn-Glycerol 3-phosphate <=> Glycerone phosphate. sn-Glycerol 3-phosphate + Oxygen <=> Glycerone phosphate + Hydrogen peroxide (R00846, EC 1.1.3.21). Catalysed by alpha-glycerophosphate oxidase: glpO (SPN23F22190).
* sn-Glycerol 3-phosphate => 1-Acyl-sn-glycerol 3-phosphate. Acyl phosphate + sn-Glycerol 3-phosphate <=> 1-Acyl-sn-glycerol 3-phosphate + Orthophosphate (R12241, EC 2.3.1.275). Catalysed by acyl phosphate:glycerol-3-phosphate acyltransferase: SPN23F07730.
* sn-Glycero-3-phosphoethanolamine => Ethanolamine + sn-Glycerol 3-phosphate. sn-Glycero-3-phosphoethanolamine + H2O <=> Ethanolamine + sn-Glycerol 3-phosphate (R01470, EC 3.1.4.46). Catalysed by glycerophosphoryl diester phosphodiesterase: SPN23F09190.
* CDP-diacylglycerol => Phosphatidylglycerophosphate. CDP-diacylglycerol + sn-Glycerol 3-phosphate <=> CMP + Phosphatidylglycerophosphate (R01801, EC 2.7.8.5). Catalysed by CDP-diacylglycerol---glycerol-3-phosphate 3-phosphatidyltransferase: pgsA (SPN23F22550).
* Phosphatidylglycerophosphate => Phosphatidylglycerol. Phosphatidylglycerophosphate + H2O <=> Phosphatidylglycerol + Orthophosphate (R02029, EC 3.1.3.27). Catalysed by phosphatidylglycerophosphatase: SPN23F17570.
* Phosphatidylglycerol => Cardiolipin. 2 Phosphatidylglycerol <=> Cardiolipin + Glycerol (R07390, EC 2.7.8.-). Catalysed by cardiolipin synthase A/B: SPN23F01910.

The pathway described above: Glycerophospholipid metabolism - Streptococcus pneumoniae ATCC 700669 (serotype 23F ST81 lineage)
KEGG pathway sne00564
Class: Metabolism > Lipid metabolism
